Glycolysis / Gluconeogenesis in Escherichia coli (genome 562.61628)
Subsystem of BiGGr 562_61628, a genome-scale metabolic model of Escherichia coli (genome 562.61628). It holds 18 reactions and 33 genes.
The model file names no subsystems; reactions are grouped by the subsystem or pathway that their identifiers have in BiGG, VMH, KEGG or MetaCyc, so a group may be only a fragment of its pathway.

reaction | equation | compartment | EC | gene rule | PMID
G1PP: Glucose-1-phosphatase | D-glucopyranose 1-phosphate(2-) + H2O → D-glucopyranose + phosphate | cytosol | 3.1.3.10 | BDJGFDGB_04830 or BDJGFDGB_01476 or BDJGFDGB_01261 | -
HEX1: hexokinase (D-glucose:ATP) | ATP(4-) + D-glucopyranose → ADP(3-) + D-glucopyranose 6-phosphate(2-) + hydron | cytosol | 2.7.1.1, 2.7.1.2 | BDJGFDGB_04927 | -
PYK: pyruvate kinase | ADP(3-) + hydron + phosphonatoenolpyruvate → ATP(4-) + pyruvate | cytosol | 2.7.1.40 | BDJGFDGB_04235 or BDJGFDGB_04037 | -
GLGC: glucose-1-phosphate adenylyltransferase | ATP(4-) + D-glucopyranose 1-phosphate(2-) + hydron → ADP alpha-D-glucoside(2-) + diphosphate(3-) | cytosol | 2.7.7.27 | BDJGFDGB_00937 | -
PPS: phosphoenolpyruvate synthase | ATP(4-) + H2O + pyruvate → adenosine 5'-monophosphate(2-) + 2 hydron + phosphonatoenolpyruvate + phosphate | cytosol | 2.7.9.2 | BDJGFDGB_04068 | -
GAPD: glyceraldehyde-3-phosphate dehydrogenase | glyceraldehyde 3-phosphate(2-) + NAD(1-) + phosphate ⇌ 3-phosphonato-D-glyceroyl phosphate(4-) + hydron + NADH(2-) | cytosol | 1.2.1.12, 1.2.1.59 | BDJGFDGB_04153 or BDJGFDGB_03683 | -
PGK: phosphoglycerate kinase | 3-phosphonato-D-glycerate(3-) + ATP(4-) ⇌ 3-phosphonato-D-glyceroyl phosphate(4-) + ADP(3-) | cytosol | 2.7.2.3 | BDJGFDGB_00369 | -
ENO: enolase | 2-phosphonato-D-glycerate(3-) ⇌ H2O + phosphonatoenolpyruvate | cytosol | 4.2.1.11 | BDJGFDGB_00192 | -
PFK: phosphofructokinase | ATP(4-) + beta-D-fructofuranose 6-phosphate(2-) → ADP(3-) + beta-D-fructofuranose 1,6-bisphosphate(4-) + hydron | cytosol | 2.7.1.11 | BDJGFDGB_01519 or BDJGFDGB_04089 | -
FBP: fructose-bisphosphatase | beta-D-fructofuranose 1,6-bisphosphate(4-) + H2O → beta-D-fructofuranose 6-phosphate(2-) + phosphate | cytosol | 3.1.3.11 | BDJGFDGB_01874 or BDJGFDGB_01528 or BDJGFDGB_00378 or BDJGFDGB_01261 | -
PGI: glucose-6-phosphate isomerase | D-glucopyranose 6-phosphate(2-) ⇌ beta-D-fructofuranose 6-phosphate(2-) | cytosol | 5.3.1.9 | BDJGFDGB_01648 | -
F6PA: fructose 6-phosphate aldolase | beta-D-fructofuranose 6-phosphate(2-) ⇌ dihydroxyacetone + glyceraldehyde 3-phosphate(2-) | cytosol | 4.1.2 | BDJGFDGB_03017 or BDJGFDGB_01554 | -
FBA: fructose-bisphosphate aldolase | beta-D-fructofuranose 1,6-bisphosphate(4-) ⇌ glycerone phosphate(2-) + glyceraldehyde 3-phosphate(2-) | cytosol | 4.1.2.13 | BDJGFDGB_00368 or BDJGFDGB_04540 | -
TPI: triose-phosphate isomerase | glycerone phosphate(2-) ⇌ glyceraldehyde 3-phosphate(2-) | cytosol | 5.3.1.1 | BDJGFDGB_01522 | -
PDH: pyruvate dehydrogenase | coenzyme A(4-) + NAD(1-) + pyruvate → acetyl-CoA(4-) + CO2 + NADH(2-) | cytosol | 1.2.1, 1.2.1.51, 1.2.4.1 | BDJGFDGB_02183 and BDJGFDGB_02184 and BDJGFDGB_02182 | -
G6PP: glucose-6-phosphate phosphatase | D-glucopyranose 6-phosphate(2-) + H2O → D-glucopyranose + phosphate | cytosol | 3.1.3.58, 3.1.3.9 | BDJGFDGB_03014 or BDJGFDGB_01413 or BDJGFDGB_04830 | -
G1PPpp: Glucose-1-phosphatase | D-glucopyranose 1-phosphate(2-) + H2O → D-glucopyranose + phosphate | periplasm | 3.1.3.10 | BDJGFDGB_03196 or BDJGFDGB_02526 | -
PGM: phosphoglycerate mutase | 2-phosphonato-D-glycerate(3-) ⇌ 3-phosphonato-D-glycerate(3-) | cytosol | 5.4.2.1, 5.4.2.11, 5.4.2.12 | BDJGFDGB_02937 or BDJGFDGB_01166 or (BDJGFDGB_01167 and BDJGFDGB_01167) | -

Genes: BDJGFDGB_01874, BDJGFDGB_01528, BDJGFDGB_00378, BDJGFDGB_01261, BDJGFDGB_00937, BDJGFDGB_04235, BDJGFDGB_04037, BDJGFDGB_04830, BDJGFDGB_01476, BDJGFDGB_00192, BDJGFDGB_00368, BDJGFDGB_04540, BDJGFDGB_04068, BDJGFDGB_01648, BDJGFDGB_00369, BDJGFDGB_03017, BDJGFDGB_01554, BDJGFDGB_04153, BDJGFDGB_03683, BDJGFDGB_04927, BDJGFDGB_02183, BDJGFDGB_02184, BDJGFDGB_02182, BDJGFDGB_03014, BDJGFDGB_01413, BDJGFDGB_03196, BDJGFDGB_02526, BDJGFDGB_01519, BDJGFDGB_04089, BDJGFDGB_02937, BDJGFDGB_01166, BDJGFDGB_01167, BDJGFDGB_01522